A KEGG organism pathway
Organism: Sphingomonas koreensis (Prokaryotes > Bacteria > Alphaproteobacteria > Sphingomonas)
Derived from the reference map by orthology, which does not show that the pathway is active here.

## Reaction sequence 1
1. Acetyl-[acyl-carrier protein] + Malonyl-[acyl-carrier protein] => Acetoacetyl-[acp]. Acetyl-[acyl-carrier protein] + Malonyl-[acyl-carrier protein] <=> Acetoacetyl-[acp] + CO2 + Acyl-carrier protein (R04355, EC 2.3.1.179). Catalysed by 3-oxoacyl-[acyl-carrier-protein] synthase II: BRX40_13085.
2. Acetoacetyl-[acp] => (3R)-3-Hydroxybutanoyl-[acyl-carrier protein]. (3R)-3-Hydroxybutanoyl-[acyl-carrier protein] + NADP+ <=> Acetoacetyl-[acp] + NADPH + H+ (R04533, EC 1.1.1.100). Catalysed by 3-oxoacyl-[acyl-carrier protein] reductase: BRX40_00065, BRX40_00235, BRX40_00590, BRX40_01355, BRX40_02290, BRX40_08540, BRX40_13075, BRX40_17005, BRX40_19580.
3. (3R)-3-Hydroxybutanoyl-[acyl-carrier protein] => But-2-enoyl-[acyl-carrier protein]. (3R)-3-Hydroxybutanoyl-[acyl-carrier protein] <=> But-2-enoyl-[acyl-carrier protein] + H2O (R04428, EC 4.2.1.59). Catalysed by 3-hydroxyacyl-[acyl-carrier-protein] dehydratase: BRX40_14280.
4. But-2-enoyl-[acyl-carrier protein] => Butyryl-[acp]. Butyryl-[acp] + NAD+ <=> But-2-enoyl-[acyl-carrier protein] + NADH + H+ (R04429, EC 1.3.1.9). Catalysed by enoyl-[acyl-carrier protein] reductase I: BRX40_04780; enoyl-[acyl-carrier protein] reductase II: BRX40_05040. Alternatively: Butyryl-[acp] + NADP+ <=> But-2-enoyl-[acyl-carrier protein] + NADPH + H+ (R04430, EC 1.3.1.10). Catalysed by enoyl-[acyl-carrier protein] reductase I: BRX40_04780.
5. Butyryl-[acp] + Malonyl-[acyl-carrier protein] => 3-Oxohexanoyl-[acp]. Butyryl-[acp] + Malonyl-[acyl-carrier protein] <=> 3-Oxohexanoyl-[acp] + CO2 + Acyl-carrier protein (R04952, EC 2.3.1.179). Catalysed by 3-oxoacyl-[acyl-carrier-protein] synthase II: BRX40_13085.
6. 3-Oxohexanoyl-[acp] => (3R)-3-Hydroxyhexanoyl-[acyl-carrier protein]. (3R)-3-Hydroxyhexanoyl-[acyl-carrier protein] + NADP+ <=> 3-Oxohexanoyl-[acp] + NADPH + H+ (R04953, EC 1.1.1.100). Catalysed by 3-oxoacyl-[acyl-carrier protein] reductase: BRX40_00065, BRX40_00235, BRX40_00590, BRX40_01355, BRX40_02290, BRX40_08540, BRX40_13075, BRX40_17005, BRX40_19580.
7. (3R)-3-Hydroxyhexanoyl-[acyl-carrier protein] => trans-Hex-2-enoyl-[acp]. (3R)-3-Hydroxyhexanoyl-[acyl-carrier protein] <=> trans-Hex-2-enoyl-[acp] + H2O (R04954, EC 4.2.1.59). Catalysed by 3-hydroxyacyl-[acyl-carrier-protein] dehydratase: BRX40_14280.
8. trans-Hex-2-enoyl-[acp] => Hexanoyl-[acp]. Hexanoyl-[acp] + NAD+ <=> trans-Hex-2-enoyl-[acp] + NADH + H+ (R04955, EC 1.3.1.9). Catalysed by enoyl-[acyl-carrier protein] reductase I: BRX40_04780; enoyl-[acyl-carrier protein] reductase II: BRX40_05040. Alternatively: Hexanoyl-[acp] + NADP+ <=> trans-Hex-2-enoyl-[acp] + NADPH + H+ (R04956, EC 1.3.1.10). Catalysed by enoyl-[acyl-carrier protein] reductase I: BRX40_04780.
9. Hexanoyl-[acp] + Malonyl-[acyl-carrier protein] => 3-Oxooctanoyl-[acp]. Hexanoyl-[acp] + Malonyl-[acyl-carrier protein] <=> 3-Oxooctanoyl-[acp] + CO2 + Acyl-carrier protein (R04957, EC 2.3.1.179). Catalysed by 3-oxoacyl-[acyl-carrier-protein] synthase II: BRX40_13085.
10. 3-Oxooctanoyl-[acp] => (3R)-3-Hydroxyoctanoyl-[acyl-carrier protein]. (3R)-3-Hydroxyoctanoyl-[acyl-carrier protein] + NADP+ <=> 3-Oxooctanoyl-[acp] + NADPH + H+ (R04536, EC 1.1.1.100). Catalysed by 3-oxoacyl-[acyl-carrier protein] reductase: BRX40_00065, BRX40_00235, BRX40_00590, BRX40_01355, BRX40_02290, BRX40_08540, BRX40_13075, BRX40_17005, BRX40_19580.
11. (3R)-3-Hydroxyoctanoyl-[acyl-carrier protein] => trans-Oct-2-enoyl-[acp]. (3R)-3-Hydroxyoctanoyl-[acyl-carrier protein] <=> trans-Oct-2-enoyl-[acp] + H2O (R04537, EC 4.2.1.59). Catalysed by 3-hydroxyacyl-[acyl-carrier-protein] dehydratase: BRX40_14280.
12. trans-Oct-2-enoyl-[acp] => Octanoyl-[acp]. Octanoyl-[acp] + NAD+ <=> trans-Oct-2-enoyl-[acp] + NADH + H+ (R04958, EC 1.3.1.9). Catalysed by enoyl-[acyl-carrier protein] reductase I: BRX40_04780; enoyl-[acyl-carrier protein] reductase II: BRX40_05040. Alternatively: Octanoyl-[acp] + NADP+ <=> trans-Oct-2-enoyl-[acp] + NADPH + H+ (R04959, EC 1.3.1.10). Catalysed by enoyl-[acyl-carrier protein] reductase I: BRX40_04780.
13. Octanoyl-[acp] + Malonyl-[acyl-carrier protein] => 3-Oxodecanoyl-[acp]. Octanoyl-[acp] + Malonyl-[acyl-carrier protein] <=> 3-Oxodecanoyl-[acp] + CO2 + Acyl-carrier protein (R04960, EC 2.3.1.179). Catalysed by 3-oxoacyl-[acyl-carrier-protein] synthase II: BRX40_13085.
14. 3-Oxodecanoyl-[acp] => (3R)-3-Hydroxydecanoyl-[acyl-carrier protein]. (3R)-3-Hydroxydecanoyl-[acyl-carrier protein] + NADP+ <=> 3-Oxodecanoyl-[acp] + NADPH (R04534, EC 1.1.1.100). Catalysed by 3-oxoacyl-[acyl-carrier protein] reductase: BRX40_00065, BRX40_00235, BRX40_00590, BRX40_01355, BRX40_02290, BRX40_08540, BRX40_13075, BRX40_17005, BRX40_19580.
15. (3R)-3-Hydroxydecanoyl-[acyl-carrier protein] => trans-Dec-2-enoyl-[acp]. (3R)-3-Hydroxydecanoyl-[acyl-carrier protein] <=> trans-Dec-2-enoyl-[acp] + H2O (R04535, EC 4.2.1.59). Catalysed by 3-hydroxyacyl-[acyl-carrier-protein] dehydratase: BRX40_14280.
16. trans-Dec-2-enoyl-[acp] => Decanoyl-[acp]. Decanoyl-[acp] + NAD+ <=> trans-Dec-2-enoyl-[acp] + NADH + H+ (R04961, EC 1.3.1.9). Catalysed by enoyl-[acyl-carrier protein] reductase I: BRX40_04780; enoyl-[acyl-carrier protein] reductase II: BRX40_05040. Alternatively: Decanoyl-[acp] + NADP+ <=> trans-Dec-2-enoyl-[acp] + NADPH + H+ (R04962, EC 1.3.1.10). Catalysed by enoyl-[acyl-carrier protein] reductase I: BRX40_04780.
17. Decanoyl-[acp] + Malonyl-[acyl-carrier protein] => 3-Oxododecanoyl-[acp]. Decanoyl-[acp] + Malonyl-[acyl-carrier protein] <=> 3-Oxododecanoyl-[acp] + CO2 + Acyl-carrier protein (R04963, EC 2.3.1.179). Catalysed by 3-oxoacyl-[acyl-carrier-protein] synthase II: BRX40_13085.
18. 3-Oxododecanoyl-[acp] => (3R)-3-Hydroxydodecanoyl-[acyl-carrier protein]. (3R)-3-Hydroxydodecanoyl-[acyl-carrier protein] + NADP+ <=> 3-Oxododecanoyl-[acp] + NADPH + H+ (R04964, EC 1.1.1.100). Catalysed by 3-oxoacyl-[acyl-carrier protein] reductase: BRX40_00065, BRX40_00235, BRX40_00590, BRX40_01355, BRX40_02290, BRX40_08540, BRX40_13075, BRX40_17005, BRX40_19580.
19. (3R)-3-Hydroxydodecanoyl-[acyl-carrier protein] => trans-Dodec-2-enoyl-[acp]. (3R)-3-Hydroxydodecanoyl-[acyl-carrier protein] <=> trans-Dodec-2-enoyl-[acp] + H2O (R04965, EC 4.2.1.59). Catalysed by 3-hydroxyacyl-[acyl-carrier-protein] dehydratase: BRX40_14280.
20. trans-Dodec-2-enoyl-[acp] => Dodecanoyl-[acyl-carrier protein]. Dodecanoyl-[acyl-carrier protein] + NAD+ <=> trans-Dodec-2-enoyl-[acp] + NADH + H+ (R04724, EC 1.3.1.9). Catalysed by enoyl-[acyl-carrier protein] reductase I: BRX40_04780; enoyl-[acyl-carrier protein] reductase II: BRX40_05040. Alternatively: Dodecanoyl-[acyl-carrier protein] + NADP+ <=> trans-Dodec-2-enoyl-[acp] + NADPH + H+ (R04725, EC 1.3.1.10). Catalysed by enoyl-[acyl-carrier protein] reductase I: BRX40_04780.
21. Dodecanoyl-[acyl-carrier protein] + Malonyl-[acyl-carrier protein] => 3-Oxotetradecanoyl-[acp]. Dodecanoyl-[acyl-carrier protein] + Malonyl-[acyl-carrier protein] <=> 3-Oxotetradecanoyl-[acp] + CO2 + Acyl-carrier protein (R04726, EC 2.3.1.179). Catalysed by 3-oxoacyl-[acyl-carrier-protein] synthase II: BRX40_13085.
22. 3-Oxotetradecanoyl-[acp] => (3R)-3-Hydroxytetradecanoyl-[acyl-carrier protein]. (3R)-3-Hydroxytetradecanoyl-[acyl-carrier protein] + NADP+ <=> 3-Oxotetradecanoyl-[acp] + NADPH + H+ (R04566, EC 1.1.1.100). Catalysed by 3-oxoacyl-[acyl-carrier protein] reductase: BRX40_00065, BRX40_00235, BRX40_00590, BRX40_01355, BRX40_02290, BRX40_08540, BRX40_13075, BRX40_17005, BRX40_19580.
23. (3R)-3-Hydroxytetradecanoyl-[acyl-carrier protein] => trans-Tetradec-2-enoyl-[acp]. (3R)-3-Hydroxytetradecanoyl-[acyl-carrier protein] <=> trans-Tetradec-2-enoyl-[acp] + H2O (R04568, EC 4.2.1.59). Catalysed by 3-hydroxyacyl-[acyl-carrier-protein] dehydratase: BRX40_14280.
24. trans-Tetradec-2-enoyl-[acp] => Tetradecanoyl-[acp]. Tetradecanoyl-[acp] + NAD+ <=> trans-Tetradec-2-enoyl-[acp] + NADH + H+ (R04966, EC 1.3.1.9). Catalysed by enoyl-[acyl-carrier protein] reductase I: BRX40_04780; enoyl-[acyl-carrier protein] reductase II: BRX40_05040. Alternatively: Tetradecanoyl-[acp] + NADP+ <=> trans-Tetradec-2-enoyl-[acp] + NADPH + H+ (R04967, EC 1.3.1.10). Catalysed by enoyl-[acyl-carrier protein] reductase I: BRX40_04780.
25. Tetradecanoyl-[acp] + Malonyl-[acyl-carrier protein] => 3-Oxohexadecanoyl-[acp]. Tetradecanoyl-[acp] + Malonyl-[acyl-carrier protein] <=> 3-Oxohexadecanoyl-[acp] + CO2 + Acyl-carrier protein (R04968, EC 2.3.1.179). Catalysed by 3-oxoacyl-[acyl-carrier-protein] synthase II: BRX40_13085.
26. 3-Oxohexadecanoyl-[acp] => (3R)-3-Hydroxypalmitoyl-[acyl-carrier protein]. (3R)-3-Hydroxypalmitoyl-[acyl-carrier protein] + NADP+ <=> 3-Oxohexadecanoyl-[acp] + NADPH + H+ (R04543, EC 1.1.1.100). Catalysed by 3-oxoacyl-[acyl-carrier protein] reductase: BRX40_00065, BRX40_00235, BRX40_00590, BRX40_01355, BRX40_02290, BRX40_08540, BRX40_13075, BRX40_17005, BRX40_19580.
27. (3R)-3-Hydroxypalmitoyl-[acyl-carrier protein] => trans-Hexadec-2-enoyl-[acp]. (3R)-3-Hydroxypalmitoyl-[acyl-carrier protein] <=> trans-Hexadec-2-enoyl-[acp] + H2O (R04544, EC 4.2.1.59). Catalysed by 3-hydroxyacyl-[acyl-carrier-protein] dehydratase: BRX40_14280.
28. trans-Hexadec-2-enoyl-[acp] => Hexadecanoyl-[acp]. Hexadecanoyl-[acp] + NAD+ <=> trans-Hexadec-2-enoyl-[acp] + NADH + H+ (R04969, EC 1.3.1.9). Catalysed by enoyl-[acyl-carrier protein] reductase I: BRX40_04780; enoyl-[acyl-carrier protein] reductase II: BRX40_05040. Alternatively: Hexadecanoyl-[acp] + NADP+ <=> trans-Hexadec-2-enoyl-[acp] + NADPH + H+ (R04970, EC 1.3.1.10). Catalysed by enoyl-[acyl-carrier protein] reductase I: BRX40_04780.

## Reaction sequence 2
1. Palmitoyl-CoA => trans-Hexadec-2-enoyl-CoA. Palmitoyl-CoA + FAD <=> trans-Hexadec-2-enoyl-CoA + FADH2 (R01279, EC 1.3.8.7). Catalysed by acyl-CoA dehydrogenase: BRX40_00370, BRX40_00600, BRX40_10590.
2. trans-Hexadec-2-enoyl-CoA <=> (S)-3-Hydroxyhexadecanoyl-CoA. (S)-3-Hydroxyhexadecanoyl-CoA <=> trans-Hexadec-2-enoyl-CoA + H2O (R04738, EC 4.2.1.17). Catalysed by enoyl-CoA hydratase: BRX40_18210.
3. (S)-3-Hydroxyhexadecanoyl-CoA <=> 3-Oxopalmitoyl-CoA. (S)-3-Hydroxyhexadecanoyl-CoA + NAD+ <=> 3-Oxopalmitoyl-CoA + NADH + H+ (R04737, EC 1.1.1.35). Catalysed by 3-hydroxyacyl-CoA dehydrogenase: BRX40_00460, BRX40_10645.
4. 3-Oxopalmitoyl-CoA <=> Tetradecanoyl-CoA + Acetyl-CoA. Tetradecanoyl-CoA + Acetyl-CoA <=> CoA + 3-Oxopalmitoyl-CoA (R03991, EC 2.3.1.16). Catalysed by acetyl-CoA acyltransferase: BRX40_03490, BRX40_20065.
5. Tetradecanoyl-CoA => trans-Tetradec-2-enoyl-CoA. Tetradecanoyl-CoA + FAD <=> trans-Tetradec-2-enoyl-CoA + FADH2 (R03990, EC 1.3.8.7). Catalysed by acyl-CoA dehydrogenase: BRX40_00370, BRX40_00600, BRX40_10590.
6. trans-Tetradec-2-enoyl-CoA <=> (S)-3-Hydroxytetradecanoyl-CoA. (S)-3-Hydroxytetradecanoyl-CoA <=> trans-Tetradec-2-enoyl-CoA + H2O (R04740, EC 4.2.1.17). Catalysed by enoyl-CoA hydratase: BRX40_18210.
7. (S)-3-Hydroxytetradecanoyl-CoA <=> 3-Oxotetradecanoyl-CoA. (S)-3-Hydroxytetradecanoyl-CoA + NAD+ <=> 3-Oxotetradecanoyl-CoA + NADH (R04739, EC 1.1.1.35). Catalysed by 3-hydroxyacyl-CoA dehydrogenase: BRX40_00460, BRX40_10645.
8. 3-Oxotetradecanoyl-CoA <=> Lauroyl-CoA + Acetyl-CoA. Lauroyl-CoA + Acetyl-CoA <=> CoA + 3-Oxotetradecanoyl-CoA (R03858, EC 2.3.1.16). Catalysed by acetyl-CoA acyltransferase: BRX40_03490, BRX40_20065.
9. Lauroyl-CoA => 2-trans-Dodecenoyl-CoA. Lauroyl-CoA + FAD <=> 2-trans-Dodecenoyl-CoA + FADH2 (R03857, EC 1.3.8.7). Catalysed by acyl-CoA dehydrogenase: BRX40_00370, BRX40_00600, BRX40_10590.
10. 2-trans-Dodecenoyl-CoA <=> (S)-3-Hydroxydodecanoyl-CoA. (S)-3-Hydroxydodecanoyl-CoA <=> 2-trans-Dodecenoyl-CoA + H2O (R04170, EC 4.2.1.17). Catalysed by enoyl-CoA hydratase: BRX40_18210.
11. (S)-3-Hydroxydodecanoyl-CoA <=> 3-Oxododecanoyl-CoA. (S)-3-Hydroxydodecanoyl-CoA + NAD+ <=> 3-Oxododecanoyl-CoA + NADH + H+ (R04741, EC 1.1.1.35). Catalysed by 3-hydroxyacyl-CoA dehydrogenase: BRX40_00460, BRX40_10645.
12. 3-Oxododecanoyl-CoA <=> Decanoyl-CoA + Acetyl-CoA. Decanoyl-CoA + Acetyl-CoA <=> CoA + 3-Oxododecanoyl-CoA (R04742, EC 2.3.1.16). Catalysed by acetyl-CoA acyltransferase: BRX40_03490, BRX40_20065.
13. Decanoyl-CoA => trans-Dec-2-enoyl-CoA. Decanoyl-CoA + FAD <=> trans-Dec-2-enoyl-CoA + FADH2 (R04754, EC 1.3.8.7). Catalysed by acyl-CoA dehydrogenase: BRX40_00370, BRX40_00600, BRX40_10590.
14. trans-Dec-2-enoyl-CoA <=> (S)-Hydroxydecanoyl-CoA. (S)-Hydroxydecanoyl-CoA <=> trans-Dec-2-enoyl-CoA + H2O (R04744, EC 4.2.1.17). Catalysed by enoyl-CoA hydratase: BRX40_18210.
15. (S)-Hydroxydecanoyl-CoA <=> 3-Oxodecanoyl-CoA. (S)-Hydroxydecanoyl-CoA + NAD+ <=> 3-Oxodecanoyl-CoA + NADH + H+ (R04743, EC 1.1.1.35). Catalysed by 3-hydroxyacyl-CoA dehydrogenase: BRX40_00460, BRX40_10645.
16. 3-Oxodecanoyl-CoA <=> Octanoyl-CoA + Acetyl-CoA. Octanoyl-CoA + Acetyl-CoA <=> CoA + 3-Oxodecanoyl-CoA (R03778, EC 2.3.1.16). Catalysed by acetyl-CoA acyltransferase: BRX40_03490, BRX40_20065.
17. Octanoyl-CoA => trans-Oct-2-enoyl-CoA. Octanoyl-CoA + FAD <=> trans-Oct-2-enoyl-CoA + FADH2 (R03777, EC 1.3.8.7). Catalysed by acyl-CoA dehydrogenase: BRX40_00370, BRX40_00600, BRX40_10590.
18. trans-Oct-2-enoyl-CoA <=> (S)-3-Hydroxyoctanoyl-CoA. (S)-3-Hydroxyoctanoyl-CoA <=> trans-Oct-2-enoyl-CoA + H2O (R04746, EC 4.2.1.17). Catalysed by enoyl-CoA hydratase: BRX40_18210.
19. (S)-3-Hydroxyoctanoyl-CoA <=> 3-Oxooctanoyl-CoA. (S)-3-Hydroxyoctanoyl-CoA + NAD+ <=> 3-Oxooctanoyl-CoA + NADH + H+ (R04745, EC 1.1.1.35). Catalysed by 3-hydroxyacyl-CoA dehydrogenase: BRX40_00460, BRX40_10645.
20. 3-Oxooctanoyl-CoA <=> Hexanoyl-CoA + Acetyl-CoA. Hexanoyl-CoA + Acetyl-CoA <=> CoA + 3-Oxooctanoyl-CoA (R04747, EC 2.3.1.16). Catalysed by acetyl-CoA acyltransferase: BRX40_03490, BRX40_20065.
21. Hexanoyl-CoA => trans-Hex-2-enoyl-CoA. Hexanoyl-CoA + FAD <=> trans-Hex-2-enoyl-CoA + FADH2 (R04751, EC 1.3.8.7). Catalysed by acyl-CoA dehydrogenase: BRX40_00370, BRX40_00600, BRX40_10590.
22. trans-Hex-2-enoyl-CoA <=> (S)-Hydroxyhexanoyl-CoA. (S)-Hydroxyhexanoyl-CoA <=> trans-Hex-2-enoyl-CoA + H2O (R04749, EC 4.2.1.17). Catalysed by enoyl-CoA hydratase: BRX40_18210.
23. (S)-Hydroxyhexanoyl-CoA <=> 3-Oxohexanoyl-CoA. (S)-Hydroxyhexanoyl-CoA + NAD+ <=> 3-Oxohexanoyl-CoA + NADH + H+ (R04748, EC 1.1.1.35). Catalysed by 3-hydroxyacyl-CoA dehydrogenase: BRX40_00460, BRX40_10645.
24. 3-Oxohexanoyl-CoA <=> Butanoyl-CoA + Acetyl-CoA. Acetyl-CoA + Butanoyl-CoA <=> CoA + 3-Oxohexanoyl-CoA (R01177, EC 2.3.1.16, 2.3.1.9). Catalysed by acetyl-CoA C-acetyltransferase: BRX40_00155, BRX40_00210, BRX40_03490, BRX40_07695, BRX40_09885, BRX40_20065.
25. Butanoyl-CoA <=> Crotonoyl-CoA. Butanoyl-CoA + FAD <=> FADH2 + Crotonoyl-CoA (R01175, EC 1.3.8.7). Catalysed by acyl-CoA dehydrogenase: BRX40_00370, BRX40_00600, BRX40_10590.
26. Crotonoyl-CoA <=> (S)-3-Hydroxybutanoyl-CoA. (S)-3-Hydroxybutanoyl-CoA <=> Crotonoyl-CoA + H2O (R03026, EC 4.2.1.17). Catalysed by enoyl-CoA hydratase: BRX40_18210.
27. (S)-3-Hydroxybutanoyl-CoA <=> Acetoacetyl-CoA. (S)-3-Hydroxybutanoyl-CoA + NAD+ <=> Acetoacetyl-CoA + NADH + H+ (R01975, EC 1.1.1.35). Catalysed by 3-hydroxyacyl-CoA dehydrogenase: BRX40_00460, BRX40_10645.
28. Acetoacetyl-CoA <=> Acetyl-CoA. 2 Acetyl-CoA <=> CoA + Acetoacetyl-CoA (R00238, EC 2.3.1.16, 2.3.1.9). Catalysed by acetyl-CoA C-acetyltransferase: BRX40_00155, BRX40_00210, BRX40_03490, BRX40_07695, BRX40_09885, BRX40_20065.

## Reaction sequence 3 (genes listed for only part of it)
1. Acetyl-CoA => Malonyl-CoA. ATP + Acetyl-CoA + HCO3- <=> ADP + Orthophosphate + Malonyl-CoA (R00742, EC 6.4.1.2). Catalysed by acetyl-CoA carboxylase, biotin carboxylase subunit: BRX40_14860; acetyl-CoA carboxylase carboxyl transferase subunit alpha: BRX40_18650; acetyl-CoA carboxylase carboxyl transferase subunit beta: BRX40_14595; acetyl-CoA carboxylase biotin carboxyl carrier protein: BRX40_14855.
2. Malonyl-CoA => Malonyl-[acyl-carrier protein]. Malonyl-CoA + Acyl-carrier protein <=> CoA + Malonyl-[acyl-carrier protein] (R01626, EC 2.3.1.39). Catalysed by [acyl-carrier-protein] S-malonyltransferase: BRX40_13070.
3. From the substrate of step 1: Acetyl-CoA => Acetyl-[acyl-carrier protein]. Reaction R01624. No gene is listed for this step.
4. Acetyl-[acyl-carrier protein] + Malonyl-[acyl-carrier protein] => Acetoacetyl-[acp]. Reaction R04355 (BRX40_13085), as in step 1 of reaction sequence 1.
  Alternative to steps 3-4: Acetyl-CoA + Malonyl-[acyl-carrier protein] => Acetoacetyl-[acp]. Acetyl-CoA + Malonyl-[acyl-carrier protein] <=> Acetoacetyl-[acp] + CoA + CO2 (R10707, EC 2.3.1.180). Catalysed by 3-oxoacyl-[acyl-carrier-protein] synthase III: BRX40_04290.

## Further reactions
  Hexadecanoic acid => Palmitoyl-CoA. ATP + Hexadecanoic acid + CoA <=> AMP + Palmitoyl-CoA + Diphosphate (R01280, EC 6.2.1.3). Catalysed by long-chain-fatty-acid---CoA ligase: BRX40_00640, BRX40_00655, BRX40_07775, BRX40_09785.
  Hexadecanoyl-[acp] => 3-Oxostearoyl-[acp]. Hexadecanoyl-[acp] + Malonyl-[acyl-carrier protein] <=> 3-Oxostearoyl-[acp] + Acyl-carrier protein + CO2 (R07762, EC 2.3.1.179). Catalysed by 3-oxoacyl-[acyl-carrier-protein] synthase II: BRX40_13085.
  3-Oxostearoyl-[acp] => (3R)-3-Hydroxyoctadecanoyl-[acyl-carrier protein]. 3-Oxostearoyl-[acp] + NADPH + H+ <=> (3R)-3-Hydroxyoctadecanoyl-[acyl-carrier protein] + NADP+ (R07763, EC 1.1.1.100). Catalysed by 3-oxoacyl-[acyl-carrier protein] reductase: BRX40_00065, BRX40_00235, BRX40_00590, BRX40_01355, BRX40_02290, BRX40_08540, BRX40_13075, BRX40_17005, BRX40_19580.
  (3R)-3-Hydroxyoctadecanoyl-[acyl-carrier protein] => (2E)-Octadecenoyl-[acp]. (3R)-3-Hydroxyoctadecanoyl-[acyl-carrier protein] <=> (2E)-Octadecenoyl-[acp] + H2O (R07764, EC 2.3.1.-, 4.2.1.-). Catalysed by 3-hydroxyacyl-[acyl-carrier-protein] dehydratase: BRX40_14280.
  (2E)-Octadecenoyl-[acp] => Octadecanoyl-[acyl-carrier protein]. (2E)-Octadecenoyl-[acp] + NADH + H+ <=> Octadecanoyl-[acyl-carrier protein] + NAD+ (R07765, EC 1.3.1.9). Catalysed by enoyl-[acyl-carrier protein] reductase I: BRX40_04780; enoyl-[acyl-carrier protein] reductase II: BRX40_05040.

The pathway described above: Fatty acid metabolism - Sphingomonas koreensis
KEGG pathway skr01212
Class: Pathway map

## Modules complete in this genome
  beta-Oxidation, acyl-CoA synthesis (M00086)
  Fatty acid biosynthesis, initiation (M00082)
  Fatty acid biosynthesis, elongation (M00083)
  beta-Oxidation (M00087)
